A KEGG organism pathway
Organism: Shewanella sp. LZH-2 (Prokaryotes > Bacteria > other Gammaproteobacteria > Shewanella)
Derived from the reference map by orthology, which does not show that the pathway is active here.
Only part of this genome's gene assignments is listed here.

## Reaction sequence 1
1) L-Serine <=> O-Acetyl-L-serine. L-Serine + Acetyl-CoA <=> O-Acetyl-L-serine + CoA (R00586, EC 2.3.1.30). Catalysed by serine O-acetyltransferase: cysE (JM642_09425).
2) O-Acetyl-L-serine + Hydrogen sulfide => L-Cysteine. O-Acetyl-L-serine + Hydrogen sulfide <=> L-Cysteine + Acetate (R00897, EC 2.5.1.47). Catalysed by cysteine synthase: cysK (JM642_07760).

## Reaction sequence 2 (genes listed for only part of it)
1) L-Aspartate => 4-Phospho-L-aspartate. ATP + L-Aspartate <=> ADP + 4-Phospho-L-aspartate (R00480, EC 2.7.2.4). Catalysed by aspartate kinase: JM642_05730; bifunctional aspartokinase / homoserine dehydrogenase 1: thrA (JM642_05820).
2) 4-Phospho-L-aspartate => L-Aspartate 4-semialdehyde. Reaction R02291.
3) L-Aspartate 4-semialdehyde <=> L-Homoserine. L-Homoserine + NAD+ <=> L-Aspartate 4-semialdehyde + NADH + H+ (R01773, EC 1.1.1.3). Catalysed by bifunctional aspartokinase / homoserine dehydrogenase 1: thrA. Alternatively: L-Homoserine + NADP+ <=> L-Aspartate 4-semialdehyde + NADPH + H+ (R01775, EC 1.1.1.3). Catalysed by bifunctional aspartokinase / homoserine dehydrogenase 1: thrA.
4) L-Homoserine <=> O-Succinyl-L-homoserine. Succinyl-CoA + L-Homoserine <=> CoA + O-Succinyl-L-homoserine (R01777, EC 2.3.1.46). Catalysed by homoserine O-succinyltransferase/O-acetyltransferase: metA (JM642_13175).
5) O-Succinyl-L-homoserine => L-Cystathionine. O-Succinyl-L-homoserine + L-Cysteine <=> L-Cystathionine + Succinate (R03260, EC 2.5.1.48). Catalysed by cystathionine gamma-synthase: metB (JM642_03040).
6) From the product of step 3: L-Homoserine => O-Phospho-L-homoserine. ATP + L-Homoserine <=> ADP + O-Phospho-L-homoserine (R01771, EC 2.7.1.39). Catalysed by homoserine kinase: thrB (JM642_05825).
7) O-Phospho-L-homoserine => L-Cystathionine. Reaction R13363.
8) L-Cystathionine => L-Homocysteine. Reaction R01286.
9) L-Homocysteine => L-Methionine. 5-Methyltetrahydrofolate + L-Homocysteine <=> Tetrahydrofolate + L-Methionine (R00946, EC 2.1.1.13). Catalysed by 5-methyltetrahydrofolate--homocysteine methyltransferase: metH (JM642_16060). Alternatively: 5-Methyltetrahydropteroyltri-L-glutamate + L-Homocysteine <=> Tetrahydropteroyltri-L-glutamate + L-Methionine (R04405, EC 2.1.1.14). Catalysed by 5-methyltetrahydropteroyltriglutamate--homocysteine methyltransferase: metE (JM642_16935).

## Further reactions
5'-Methylthioadenosine => 5-Methylthio-D-ribose. 5'-Methylthioadenosine + H2O <=> Adenine + 5-Methylthio-D-ribose (R01401, EC 3.2.2.9). Catalysed by adenosylhomocysteine nucleosidase: JM642_14685.
5'-Methylthioadenosine => S-Methyl-5-thio-D-ribose 1-phosphate. 5'-Methylthioadenosine + Orthophosphate <=> Adenine + S-Methyl-5-thio-D-ribose 1-phosphate (R01402, EC 2.4.2.28). Catalysed by purine-nucleoside/S-methyl-5'-thioadenosine phosphorylase / adenosine deaminase: pgeF (JM642_05120).
2,3-Diketo-5-methylthiopentyl-1-phosphate => 1,2-Dihydroxy-5-(methylthio)pent-1-en-3-one. 2,3-Diketo-5-methylthiopentyl-1-phosphate + H2O <=> 1,2-Dihydroxy-5-(methylthio)pent-1-en-3-one + Orthophosphate (R07395, EC 3.1.3.77). Catalysed by enolase-phosphatase E1: mtnC (JM642_00375).
4-Methylthio-2-oxobutanoic acid => L-Methionine. 4-Methylthio-2-oxobutanoic acid + L-Glutamate <=> L-Methionine + 2-Oxoglutarate (R07396, EC 2.6.1.57). Catalysed by aromatic-amino-acid transaminase: JM642_10015.
S-Adenosyl-L-homocysteine => S-Ribosyl-L-homocysteine. S-Adenosyl-L-homocysteine + H2O <=> S-Ribosyl-L-homocysteine + Adenine (R00194, EC 3.2.2.9). Catalysed by adenosylhomocysteine nucleosidase: JM642_14685.
L-Methionine => Methanethiol. L-Methionine + H2O <=> Methanethiol + Ammonia + 2-Oxobutanoate (R00654, EC 4.4.1.11). Catalysed by methionine-gamma-lyase: megL (JM642_12570).
L-Homoserine => O-Acetyl-L-homoserine. Acetyl-CoA + L-Homoserine <=> CoA + O-Acetyl-L-homoserine (R01776, EC 2.3.1.31). Catalysed by homoserine O-succinyltransferase/O-acetyltransferase: metA.
O-Acetyl-L-homoserine => L-Homocysteine. O-Acetyl-L-homoserine + Thiosulfate + Thioredoxin + H+ <=> L-Homocysteine + Sulfite + Thioredoxin disulfide + Acetate (R02026). Catalysed by cystathionine gamma-synthase: metB.
O-Acetyl-L-homoserine => L-Cystathionine. O-Acetyl-L-homoserine + L-Cysteine <=> L-Cystathionine + Acetate (R03217, EC 2.5.1.48). Catalysed by cystathionine gamma-synthase: metB.
O-Succinyl-L-homoserine => 2-Oxobutanoate. O-Succinyl-L-homoserine + H2O <=> 2-Oxobutanoate + Succinate + Ammonia (R00999, EC 2.5.1.48). Catalysed by cystathionine gamma-synthase: metB.
(S)-2-Aminobutanoate => gamma-L-Glutamyl-L-2-aminobutyrate. ATP + L-Glutamate + (S)-2-Aminobutanoate <=> ADP + Orthophosphate + gamma-L-Glutamyl-L-2-aminobutyrate (R10993, EC 6.3.2.2). Catalysed by glutamate---cysteine ligase: JM642_05195.
O-Succinyl-L-homoserine => L-Homocysteine. O-Succinyl-L-homoserine + Hydrogen sulfide <=> L-Homocysteine + Succinate (R01288, EC 2.5.1.48). Catalysed by cystathionine gamma-synthase: metB.
O-Phospho-L-serine <=> 3-Phosphonooxypyruvate. O-Phospho-L-serine + 2-Oxoglutarate <=> 3-Phosphonooxypyruvate + L-Glutamate (R04173, EC 2.6.1.52). Catalysed by phosphoserine aminotransferase: serC (JM642_10435).
3-Phosphonooxypyruvate <=> 3-Phospho-D-glycerate. 3-Phospho-D-glycerate + NAD+ <=> 3-Phosphonooxypyruvate + NADH + H+ (R01513, EC 1.1.1.95). Catalysed by D-3-phosphoglycerate dehydrogenase / 2-oxoglutarate reductase: serA (JM642_16760).
O-Phospho-L-serine => L-Cysteine. O-Phospho-L-serine + Hydrogen sulfide <=> L-Cysteine + Orthophosphate (R07274, EC 2.5.1.47). Catalysed by cysteine synthase: cysK.
O-Acetyl-L-serine => S-Sulfo-L-cysteine. O-Acetyl-L-serine + Thiosulfate <=> S-Sulfo-L-cysteine + Acetate (R03132, EC 2.5.1.144). Catalysed by S-sulfo-L-cysteine synthase (O-acetyl-L-serine-dependent): cysM (JM642_05020).
(2R)-3-Sulfolactate <=> 3-Sulfopyruvate. (2R)-3-Sulfolactate + NAD+ <=> 3-Sulfopyruvate + NADH + H+ (R07136, EC 1.1.1.37). Catalysed by malate dehydrogenase: mdh (JM642_17135).

The pathway described above: Cysteine and methionine metabolism - Shewanella sp. LZH-2
KEGG pathway shel00270
Class: Metabolism > Amino acid metabolism

## Modules complete in this genome
Cysteine biosynthesis, serine => cysteine (M00021)
